Cardiolipin Biosynthesis CL(20:4(5Z,8Z,11Z,14Z)/18:2(9Z,11Z)/16:0/16:0) (SMP0701678)

Organism: Rattus norvegicus
Category: Metabolite Pathway / Metabolic
Propagated by homology from SMP0241785

Description
Cardiolipin (CL) is an important component of the inner mitochondrial membrane where it constitutes about 20% of the total lipid composition. It is essential for the optimal function of numerous enzymes that are involved in mitochondrial energy metabolism (Wikipedia). Cardiolipin biosynthesis occurs mainly in the mitochondria, but there also exists an alternative synthesis route for CDP-diacylglycerol that takes place in the endoplasmic reticulum. This second route may supplement this pathway. All membrane-localized enzymes are coloured dark green in the image. First, dihydroxyacetone phosphate (or glycerone phosphate) from glycolysis is used by the cytosolic enzyme glycerol-3-phosphate dehydrogenase [NAD(+)] to synthesize sn-glycerol 3-phosphate. Second, the mitochondrial outer membrane enzyme glycerol-3-phosphate acyltransferase esterifies an acyl-group to the sn-1 position of sn-glycerol 3-phosphate to form 1-acyl-sn-glycerol 3-phosphate (lysophosphatidic acid or LPA). Third, the enzyme 1-acyl-sn-glycerol-3-phosphate acyltransferase converts LPA into phosphatidic acid (PA or 1,2-diacyl-sn-glycerol 3-phosphate) by esterifying an acyl-group to the sn-2 position of the glycerol backbone. PA is then transferred to the inner mitochondrial membrane to continue cardiolipin synthesis. Fourth, magnesium-dependent phosphatidate cytidylyltransferase catalyzes the conversion of PA into CDP-diacylglycerol. Fifth, CDP-diacylglycerol--glycerol-3-phosphate 3-phosphatidyltransferase synthesizes phosphatidylglycerophosphate (PGP). Sixth, phosphatidylglycerophosphatase and protein-tyrosine phosphatase dephosphorylates PGP to form phosphatidylglycerol (PG). Last, cardiolipin synthase catalyzes the synthesis of cardiolipin by transferring a phosphatidyl group from a second CDP-diacylglycerol to PG. It requires a divalent metal cation cofactor.

References
PMID 15057822, PMID 22673903, PMID 15489334, PMID 15632090